A KEGG organism pathway
Organism: Pseudomonas simiae PICF7 (Prokaryotes > Bacteria > other Gammaproteobacteria > Pseudomonas)
Projected from a reference pathway through KEGG orthologs, so not all of it need apply to this organism.
Only part of this genome's gene assignments is listed here.

Reaction sequence 1 (genes listed for only part of it)
1. L-Arginine => N2-Succinyl-L-arginine. Reaction R00832.
2. N2-Succinyl-L-arginine => N2-Succinyl-L-ornithine. N2-Succinyl-L-arginine + 2 H2O <=> N2-Succinyl-L-ornithine + CO2 + 2 Ammonia (R04189, EC 3.5.3.23). Catalysed by succinylarginine dihydrolase: PFLUOLIPICF714860.
3. N2-Succinyl-L-ornithine => N-Succinyl-L-glutamate 5-semialdehyde. N2-Succinyl-L-ornithine + 2-Oxoglutarate <=> N-Succinyl-L-glutamate 5-semialdehyde + L-Glutamate (R04217, EC 2.6.1.81). Catalysed by succinylornithine aminotransferase: argD (PFLUOLIPICF714840).
4. N-Succinyl-L-glutamate 5-semialdehyde => N-Succinyl-L-glutamate. N-Succinyl-L-glutamate 5-semialdehyde + NAD+ + H2O <=> N-Succinyl-L-glutamate + NADH + H+ (R05049, EC 1.2.1.71). Catalysed by succinylglutamic semialdehyde dehydrogenase: astD (PFLUOLIPICF714855).
5. N-Succinyl-L-glutamate => L-Glutamate. Reaction R00411.

Reaction sequence 2 (genes listed for only part of it)
1. L-Glutamate => L-Glutamyl 5-phosphate. ATP + L-Glutamate <=> ADP + L-Glutamyl 5-phosphate (R00239, EC 2.7.2.11). Catalysed by glutamate 5-kinase: PFLUOLIPICF712930.
2. L-Glutamyl 5-phosphate => L-Glutamate 5-semialdehyde. L-Glutamate 5-semialdehyde + Orthophosphate + NADP+ <=> L-Glutamyl 5-phosphate + NADPH + H+ (R03313, EC 1.2.1.41). Catalysed by glutamate-5-semialdehyde dehydrogenase: proA (PFLUOLIPICF711730).
3. L-Glutamate 5-semialdehyde <=> (S)-1-Pyrroline-5-carboxylate. L-Glutamate 5-semialdehyde <=> (S)-1-Pyrroline-5-carboxylate + H2O (R03314). Non-enzymatic.
4. (S)-1-Pyrroline-5-carboxylate <=> L-Proline. Reaction R01251.

Reaction sequence 3
1. L-Proline => (S)-1-Pyrroline-5-carboxylate. L-Proline + Quinone <=> (S)-1-Pyrroline-5-carboxylate + Hydroquinone (R01253, EC 1.5.5.2). Catalysed by RHH-type transcriptional regulator, proline utilization regulon repressor / proline dehydrogenase / delta 1-pyrroline-5-carboxylate dehydrogenase: putA (PFLUOLIPICF706065).
2. (S)-1-Pyrroline-5-carboxylate <=> L-Glutamate 5-semialdehyde. L-Glutamate 5-semialdehyde <=> (S)-1-Pyrroline-5-carboxylate + H2O (R03314). Non-enzymatic.
3. L-Glutamate 5-semialdehyde => L-Glutamate. L-Glutamate 5-semialdehyde + NADP+ + H2O <=> L-Glutamate + NADPH + H+ (R13148, EC 1.2.1.88). Catalysed by RHH-type transcriptional regulator, proline utilization regulon repressor / proline dehydrogenase / delta 1-pyrroline-5-carboxylate dehydrogenase: putA.

Further reactions
- N4-Acetylaminobutanal => 4-Acetamidobutanoate. N4-Acetylaminobutanal + NAD+ + H2O <=> 4-Acetamidobutanoate + NADH + H+ (R05050, EC 1.2.1.3). Catalysed by aldehyde dehydrogenase (NAD+): PFLUOLIPICF718140, PFLUOLIPICF721905, PFLUOLIPICF726225.
- 4-Guanidinobutanamide => 4-Guanidinobutanoate. 4-Guanidinobutanamide + H2O <=> 4-Guanidinobutanoate + Ammonia (R03180, EC 3.5.1.4). Catalysed by amidase: amiE (PFLUOLIPICF725735).
- 4-Guanidinobutanoate <=> 4-Aminobutanoate. 4-Guanidinobutanoate + H2O <=> 4-Aminobutanoate + Urea (R01990, EC 3.5.3.7). Catalysed by guanidinobutyrase: PFLUOLIPICF716155.
- 4-Aminobutyraldehyde => 4-Aminobutanoate. 4-Aminobutyraldehyde + NADP+ + H2O <=> 4-Aminobutanoate + NADPH + H+ (R01986, EC 1.2.1.3). Catalysed by aldehyde dehydrogenase (NAD+): PFLUOLIPICF718140, PFLUOLIPICF721905, PFLUOLIPICF726225.
- 4-Aminobutyraldehyde => 4-Aminobutanoate. 4-Aminobutyraldehyde + NAD+ + H2O <=> 4-Aminobutanoate + NADH + H+ (R02549, EC 1.2.1.19, 1.2.1.3). Catalysed by aldehyde dehydrogenase (NAD+): PFLUOLIPICF718140, PFLUOLIPICF721905, PFLUOLIPICF726225; aminobutyraldehyde dehydrogenase: PFLUOLIPICF702285, PFLUOLIPICF702310.
- Spermidine => 4-Aminobutyraldehyde. Spermidine + Oxygen + H2O <=> 1,3-Diaminopropane + 4-Aminobutyraldehyde + Hydrogen peroxide (R01914, EC 1.5.99.6). Catalysed by spermidine dehydrogenase: PFLUOLIPICF702315.
- Spermidine => 4-Aminobutyraldehyde. Spermidine + Acceptor + H2O <=> 1,3-Diaminopropane + 4-Aminobutyraldehyde + Reduced acceptor (R01915, EC 1.5.99.6). Catalysed by spermidine dehydrogenase: PFLUOLIPICF702315.
- L-Glutamate 5-semialdehyde => L-Glutamate. L-Glutamate 5-semialdehyde + NAD+ + H2O <=> L-Glutamate + NADH + H+ (R00245, EC 1.2.1.88). Catalysed by RHH-type transcriptional regulator, proline utilization regulon repressor / proline dehydrogenase / delta 1-pyrroline-5-carboxylate dehydrogenase: putA.
- (S)-1-Pyrroline-5-carboxylate => L-Glutamate. (S)-1-Pyrroline-5-carboxylate + NAD+ + 2 H2O <=> L-Glutamate + NADH + H+ (R00707, EC 1.2.1.88). Catalysed by RHH-type transcriptional regulator, proline utilization regulon repressor / proline dehydrogenase / delta 1-pyrroline-5-carboxylate dehydrogenase: putA.
- L-4-Hydroxyglutamate semialdehyde => L-erythro-4-Hydroxyglutamate. L-erythro-4-Hydroxyglutamate + NADH + H+ <=> L-4-Hydroxyglutamate semialdehyde + NAD+ + H2O (R05051, EC 1.2.1.88). Catalysed by RHH-type transcriptional regulator, proline utilization regulon repressor / proline dehydrogenase / delta 1-pyrroline-5-carboxylate dehydrogenase: putA.
- L-1-Pyrroline-3-hydroxy-5-carboxylate => L-erythro-4-Hydroxyglutamate. L-1-Pyrroline-3-hydroxy-5-carboxylate + NAD+ + 2 H2O <=> L-erythro-4-Hydroxyglutamate + NADH + H+ (R04444, EC 1.2.1.88). Catalysed by RHH-type transcriptional regulator, proline utilization regulon repressor / proline dehydrogenase / delta 1-pyrroline-5-carboxylate dehydrogenase: putA.
- L-1-Pyrroline-3-hydroxy-5-carboxylate => L-erythro-4-Hydroxyglutamate. L-1-Pyrroline-3-hydroxy-5-carboxylate + NADP+ + 2 H2O <=> L-erythro-4-Hydroxyglutamate + NADPH + H+ (R04445, EC 1.2.1.88). Catalysed by RHH-type transcriptional regulator, proline utilization regulon repressor / proline dehydrogenase / delta 1-pyrroline-5-carboxylate dehydrogenase: putA.
- Peptide => L-Proline. Peptide + H2O <=> L-Proline + Peptide (R00135, EC 3.4.11.5). Catalysed by proline iminopeptidase: PFLUOLIPICF706460.

This pathway is Arginine and proline metabolism - Pseudomonas simiae PICF7.
KEGG pathway pff00330
Class: Metabolism > Amino acid metabolism

Modules complete in this genome
- Proline biosynthesis, glutamate => proline (M00015)
- Arginine succinyltransferase pathway, arginine => glutamate (M00879)
- Proline degradation, proline => glutamate (M00970)
